Pathway: Two-component system - Aeromonas hydrophila pc104A
KEGG pathway ahp02020
Organism: Aeromonas hydrophila pc104A (Prokaryotes > Bacteria > other Gammaproteobacteria > Aeromonas)
Genes are placed on KEGG's reference pathway by orthology. The organism may not use every step.
Class: Environmental Information Processing > Signal transduction

Two-component signal transduction systems enable bacteria to sense, respond, and adapt to changes in their environment or in their intracellular state. Each two-component system consists of a sensor protein-histidine kinase (HK) and a response regulator (RR). In the prototypical two-component pathway, the sensor HK phosphorylates its own conserved His residue in response to a signal(s) in the environment. Subsequently, the phosphoryl group of HK is transferred onto a specific Asp residue on the RR. The activated RR can then effect changes in cellular physiology, often by regulating gene expression. Two-component pathways thus often enable cells to sense and respond to stimuli by inducing changes in transcription.

[Interactions and regulation (reference wiring, genes placed by orthology)]
* Key: -> activation, -| inhibition, => induced expression, =| repressed expression, --- binding, -+- dissociation, ..> indirect effect, -/- lost interaction, ... state change.
* Orthophosphate is linked to phoR (relation type not given)
* phoR -> V429_06850 [phoB] (phosphorylation)
* V429_06850 [phoB] => V429_15605 [ALP]/V429_15610 [ALP]
* Magnesium cation is linked to V429_07565 [phoQ] (relation type not given)
* V429_07565 [phoQ] -> V429_07570 [phoP] (phosphorylation)
* Polymyxin B is linked to V429_07565 [phoQ] (relation type not given)
* Potassium cation is linked to V429_01620 [envZ] (relation type not given)
* V429_01620 [envZ] -> ompR (phosphorylation)
* V429_22870 [rstB] -> V429_22865 [rstA] (phosphorylation)
* V429_01040 [cpxA] -> V429_01045 [cpxR] (phosphorylation)
* V429_23190 [creC] -> V429_23185 [creB] (phosphorylation)
* Trimethylamine N-oxide is linked to V429_16455 [torS] (relation type not given)
* V429_16455 [torS] -> V429_16440 [torR] (phosphorylation)
* V429_16440 [torR] => V429_16435 [torC]
* L-Noradrenaline/L-Adrenaline -> V429_17955 [qseC]
* V429_17955 [qseC] -> V429_17950 [qseB] (phosphorylation)
* V429_17950 [qseB] => V429_09610 [fliC]/V429_09615 [fliC]/V429_09630 [fliC]; V429_07715 [fliA]; motC/V429_10080 [motA]/V429_18425 [motA]
* Potassium cation -> V429_00070 [kdpD]
* V429_00070 [kdpD] -> V429_00065 [kdpE] (phosphorylation)
* V429_00065 [kdpE] => V429_00090 [kdpA]; V429_00075 [kdpC]
* L-Noradrenaline/L-Adrenaline is linked to V429_17955 [qseC] (relation type not given)

[Genes]
* phoR (V429_06855): phosphate regulon sensor protein [K07636; EC 2.7.13.3]
* V429_06850: transcriptional regulator PhoB [K07657]
* V429_15605: alkaline phosphatase [K01077; EC 3.1.3.1]
* V429_15610: alkaline phosphatase [K01077; EC 3.1.3.1]
* V429_06860: phosphate-binding protein [K02040]
* V429_07565: histidine kinase [K07637; EC 2.7.13.3]
* V429_07570: transcriptional regulator [K07660]
* V429_01620: histidine kinase [K07638; EC 2.7.13.3]
* ompR (V429_01615): osmolarity response regulator [K07659]
* V429_01040: histidine kinase [K07640; EC 2.7.13.3]
* V429_01045: transcriptional regulator [K07662]
* V429_22870: histidine kinase [K07639; EC 2.7.13.3]
* V429_22865: transcriptional regulator [K07661]
* V429_23190: histidine kinase [K07641; EC 2.7.13.3]
* V429_23185: transcriptional regulator [K07663]
* V429_05525: UDP-4-amino-4-deoxy-L-arabinose-oxoglutarate aminotransferase [K07806; EC 2.6.1.87]
* V429_16575: secretion protein HlyD [K07810]
* V429_16565: copper transporter [K07798]
* V429_16570: cation transporter [K07787]
* V429_22360: TMAO/DMSO reductase [K07147; EC 1.8.-.-]
* V429_22355: sulfite oxidase subunit YedZ [K17247]
* V429_17955: histidine kinase [K07645; EC 2.7.13.3]
* V429_17950: XRE family transcriptional regulator [K07666]
* V429_09610: flagellin [K02406]
* V429_09615: flagellin [K02406]
* V429_09630: flagellin [K02406]
* V429_07715: RNA polymerase sigma 70 [K02405]
* motC (V429_07740): flagellar motor protein [K02556]
* V429_10080: chemotaxis protein MotA [K02556]
* V429_18425: flagellar motor protein PomA [K02556]
* V429_00070: histidine kinase [K07646; EC 2.7.13.3]
* V429_00065: transcriptional regulator [K07667]
* V429_00090: ATPase [K01546]
* V429_00085: potassium-transporting ATPase subunit
* V429_00075: ATPase [K01548]
* V429_16455: TMAO reductase sytem sensor TorS [K07647; EC 2.7.13.3]
* V429_16440: transcriptional regulator [K07772]
* V429_16435: trimethylamine N-oxide reductase cytochrome c-type subunit [K03532]
* V429_22320: cytochrome
